One subsystem of AGORA2 Peptoniphilus coxii DNF00729, a genome-scale metabolic model of Peptoniphilus coxii DNF00729, version 2.01: 94 reactions and 104 genes.
Reactions are grouped by the subsystem they have in other AGORA2 strains.

1. Demand for ATP, Cytosolic
   ATP + H2O -> ADP + H+ + phosphate  (cytoplasm)

2. DNA replication
   -> DNA replication  (cytoplasm)
   Genes: HMPREF1863_RS01415 and HMPREF1863_RS04775 and unknown gene and HMPREF1863_RS01440 and HMPREF1863_RS06935 and unknown gene and HMPREF1863_RS03515 and HMPREF1863_RS06860 and unknown gene and (HMPREF1863_RS07330 or HMPREF1863_RS06425 or HMPREF1863_RS00790) and HMPREF1863_RS01420 and HMPREF1863_RS01610 and HMPREF1863_RS07615 and HMPREF1863_RS06515 and unknown genes and HMPREF1863_RS03125 and HMPREF1863_RS07490 and HMPREF1863_RS07610 and HMPREF1863_RS01435 and HMPREF1863_RS04780 and unknown gene and HMPREF1863_RS03210

3. Protein biosynthesis
   -> Protein biosynthesis  (cytoplasm)
   Genes: HMPREF1863_RS08085 and HMPREF1863_RS03995 and HMPREF1863_RS06645 and HMPREF1863_RS04760 and HMPREF1863_RS00460 and HMPREF1863_RS07285 and HMPREF1863_RS06655 and HMPREF1863_RS05475 and HMPREF1863_RS07380 and HMPREF1863_RS03810 and HMPREF1863_RS05715 and HMPREF1863_RS03805 and HMPREF1863_RS04090 and HMPREF1863_RS05825 and HMPREF1863_RS06610 and HMPREF1863_RS03290 and HMPREF1863_RS06615 and HMPREF1863_RS04350 and HMPREF1863_RS06035 and HMPREF1863_RS06600 and HMPREF1863_RS06980 and HMPREF1863_RS03495 and HMPREF1863_RS07145 and HMPREF1863_RS06585 and HMPREF1863_RS06520 and HMPREF1863_RS04370 and HMPREF1863_RS04550 and unknown gene and HMPREF1863_RS04000 and HMPREF1863_RS06590 and HMPREF1863_RS03235 and HMPREF1863_RS08095 and HMPREF1863_RS04095 and HMPREF1863_RS05735 and HMPREF1863_RS06630 and HMPREF1863_RS04620 and HMPREF1863_RS06625 and HMPREF1863_RS06675 and HMPREF1863_RS07430 and HMPREF1863_RS05740 and HMPREF1863_RS06660 and HMPREF1863_RS04545 and HMPREF1863_RS04615 and HMPREF1863_RS06650 and HMPREF1863_RS03465 and HMPREF1863_RS04525 and HMPREF1863_RS03350 and HMPREF1863_RS04520 and HMPREF1863_RS04765 and HMPREF1863_RS06665 and HMPREF1863_RS06555 and HMPREF1863_RS05830 and HMPREF1863_RS06670 and HMPREF1863_RS05840 and HMPREF1863_RS06455 and HMPREF1863_RS07370 and HMPREF1863_RS03230 and HMPREF1863_RS04600 and HMPREF1863_RS06550 and HMPREF1863_RS06535 and HMPREF1863_RS01445 and HMPREF1863_RS07480 and HMPREF1863_RS06680 and HMPREF1863_RS04770 and unknown gene and HMPREF1863_RS06490 and HMPREF1863_RS07075 and HMPREF1863_RS06580 and HMPREF1863_RS08990 and HMPREF1863_RS06640 and HMPREF1863_RS06605 and HMPREF1863_RS06245 and HMPREF1863_RS06595 and HMPREF1863_RS06635 and HMPREF1863_RS06620 and HMPREF1863_RS06545 and HMPREF1863_RS01760

4. RNA transcription
   -> RNA transcription  (cytoplasm)
   Genes: unknown genes and HMPREF1863_RS06975 and HMPREF1863_RS06540 and HMPREF1863_RS06925 and HMPREF1863_RS04020 and HMPREF1863_RS01450 and HMPREF1863_RS04025 and HMPREF1863_RS04455 and HMPREF1863_RS02420 and HMPREF1863_RS03205 and unknown gene and HMPREF1863_RS07320

Boundary reactions, cytoplasm, leaves the system: Biotin.

Boundary reactions, extracellular, both ways: meso-2,6-Diaminoheptanedioate; 2-Demethylmenaquinone 8; Acetate; Adenosylcobalamin; L-alanine; L-alanyl-L-aspartate; L-alanyl-L-glutamine; L-alanyl-L-glutamate; L-alanylglycine; L-alanyl-L-histidine; L-alanyl-L-leucine; L-alanyl-L-threonine; L-arginine; (R)-3-hydroxybutyrate; Biotin; Butyrate; benzoate; Benzamide; calcium(2+); Cob(I)alamin; Cob(II)alamin; Cadmium; L-cysteinylglycine; Chloride; Carbon dioxide; Co2+; chromate; Cu2+; L-cysteine; Fe2+; Fe3+; Folate; Formate; L-glutamate; Glutarate; Glycyl-L-asparagine; Glycyl-L-aspartate; Gly-Cys; Glycyl-L-glutamine; Glycyl-L-glutamate; Glycylleucine; Glycyl-L-methionine; Glycylphenylalanine; Glycylproline; Glycyl-L-tyrosine; proton; Water; Hg2+; L-histidine; Hypoxanthine; L-isoleucine; potassium; L-leucine; L-lysine; D-Methionine; L-methionine; L-methionyl-L-alanine; L-methionine-R-sulfoxide; L-Methionine Sulfoxide; magnesium; Mn2+; Menaquinone 8; Sodium; Ammonium; NMN; O2; octadecanoate (n-C18:0); Ornithine; Lead; L-phenylalanine; Protoheme; hydrogenphosphate; (R)-Pantothenate; Putrescine; Ubiquinone-8; Riboflavin; Siroheme; sulfate; Spermidine; Sucrose; Thiamin; Thymidine; L-tryptophan; L-tyrosine; Uridine; L-valine; Zinc.

Boundary reactions, cytoplasm, both ways: Produced biomass; Peptidoglycan polymer (n-1 subunits).

Genes: HMPREF1863_RS01415, HMPREF1863_RS04775, HMPREF1863_RS01440, HMPREF1863_RS06935, HMPREF1863_RS03515, HMPREF1863_RS06860, HMPREF1863_RS07330, HMPREF1863_RS06425, HMPREF1863_RS00790, HMPREF1863_RS01420, HMPREF1863_RS01610, HMPREF1863_RS07615, HMPREF1863_RS06515, HMPREF1863_RS03125, HMPREF1863_RS07490, HMPREF1863_RS07610, HMPREF1863_RS01435, HMPREF1863_RS04780, HMPREF1863_RS03210, HMPREF1863_RS08085, HMPREF1863_RS03995, HMPREF1863_RS06645, HMPREF1863_RS04760, HMPREF1863_RS00460, HMPREF1863_RS07285, HMPREF1863_RS06655, HMPREF1863_RS05475, HMPREF1863_RS07380, HMPREF1863_RS03810, HMPREF1863_RS05715, HMPREF1863_RS03805, HMPREF1863_RS04090, HMPREF1863_RS05825, HMPREF1863_RS06610, HMPREF1863_RS03290, HMPREF1863_RS06615, HMPREF1863_RS04350, HMPREF1863_RS06035, HMPREF1863_RS06600, HMPREF1863_RS06980, HMPREF1863_RS03495, HMPREF1863_RS07145, HMPREF1863_RS06585, HMPREF1863_RS06520, HMPREF1863_RS04370, HMPREF1863_RS04550, HMPREF1863_RS04000, HMPREF1863_RS06590, HMPREF1863_RS03235, HMPREF1863_RS08095, HMPREF1863_RS04095, HMPREF1863_RS05735, HMPREF1863_RS06630, HMPREF1863_RS04620, HMPREF1863_RS06625, HMPREF1863_RS06675, HMPREF1863_RS07430, HMPREF1863_RS05740, HMPREF1863_RS06660, HMPREF1863_RS04545, HMPREF1863_RS04615, HMPREF1863_RS06650, HMPREF1863_RS03465, HMPREF1863_RS04525, HMPREF1863_RS03350, HMPREF1863_RS04520, HMPREF1863_RS04765, HMPREF1863_RS06665, HMPREF1863_RS06555, HMPREF1863_RS05830, HMPREF1863_RS06670, HMPREF1863_RS05840, HMPREF1863_RS06455, HMPREF1863_RS07370, HMPREF1863_RS03230, HMPREF1863_RS04600, HMPREF1863_RS06550, HMPREF1863_RS06535, HMPREF1863_RS01445, HMPREF1863_RS07480, HMPREF1863_RS06680, HMPREF1863_RS04770, HMPREF1863_RS06490, HMPREF1863_RS07075, HMPREF1863_RS06580, HMPREF1863_RS08990, HMPREF1863_RS06640, HMPREF1863_RS06605, HMPREF1863_RS06245, HMPREF1863_RS06595, HMPREF1863_RS06635, HMPREF1863_RS06620, HMPREF1863_RS06545, HMPREF1863_RS01760, HMPREF1863_RS06975, HMPREF1863_RS06540, HMPREF1863_RS06925, HMPREF1863_RS04020, HMPREF1863_RS01450, HMPREF1863_RS04025, HMPREF1863_RS04455, HMPREF1863_RS02420, HMPREF1863_RS03205, HMPREF1863_RS07320

Subsystem: Exchange/demand reaction